RNA polymerase - Methanothermobacter sp. KEPCO-1
KEGG pathway metk03020
Organism: Methanothermobacter sp. KEPCO-1 (Prokaryotes > Archaea > Methanobacteriota > Methanothermobacter)
The steps and any description are KEGG's general ones. This genome's genes are matched to them by orthology.
Only part of this genome's gene assignments is listed here.
Class: Genetic Information Processing > Transcription

## Genes
  rpoA1 (FVF72_06335): DNA-directed RNA polymerase subunit A' [K03041; EC 2.7.7.6]
  FVF72_09120: DNA-directed RNA polymerase subunit A' [K03041; EC 2.7.7.6]
  rpoA2 (FVF72_06330): DNA-directed RNA polymerase subunit A" [K03042; EC 2.7.7.6]
  rpoB (FVF72_06340): DNA-directed RNA polymerase subunit B' [K03044; EC 2.7.7.6]
  FVF72_01920: DNA-directed RNA polymerase subunit D [K03047; EC 2.7.7.6]
  rpoE (FVF72_00980): DNA-directed RNA polymerase subunit E' [K03049; EC 2.7.7.6]
  FVF72_01900: DNA-directed RNA polymerase subunit N [K03058; EC 2.7.7.6]
